TCA cycle IV (2-oxoglutarate decarboxylase) in an organism or community that the file does not name
Subsystem of Mada106 (Talon-Jost/SynCom), a genome-scale metabolic model of an organism or community that the file does not name. It holds 27 reactions and 15 genes.

- NAD + L-Malate <=> H+ + NADH + Oxaloacetate in the cytosol. (S)-malate:NAD+ oxidoreductase (EC 1.1.1.37), encoded by gnl_DSMZ_unitig_0_quiver_consensus_2414239_2415225.
- H2O + Acetyl-CoA + Oxaloacetate => H+ + CoA + Citrate in the cytosol. acetyl-CoA:oxaloacetate C-acetyltransferase (thioester-hydrolysing) (EC 2.3.3.3, 2.3.3.16, 2.3.3.1, 4.1.3.7), encoded by gnl_DSMZ_unitig_0_quiver_consensus_672542_673810.
- Citrate <=> Isocitrate in the cytosol. citrate hydroxymutase (EC 4.2.1.3, 4.2.1.4), encoded by gnl_DSMZ_unitig_0_quiver_consensus_1393184_1395997.
- NADP + Isocitrate => CO2 + 2-Oxoglutarate + NADPH in the cytosol. Isocitrate:NADP+ oxidoreductase (decarboxylating) (EC 1.1.1.42), encoded by gnl_DSMZ_unitig_0_quiver_consensus_2386316_2388526.
- H+ + 2-Oxoglutarate => CO2 + 4-Oxobutanoate in the cytosol. 2-Oxoglutarate carboxy-lyase (EC 4.1.1.71), encoded by gnl_DSMZ_unitig_0_quiver_consensus_805729_802313.
- H2O + NADP + 4-Oxobutanoate => 2 H+ + NADPH + Succinate in the cytosol. Succinate-semialdehyde:NADP+ oxidoreductase (EC 1.2.1.79), encoded by gnl_DSMZ_unitig_0_quiver_consensus_1021411_1022826 or gnl_DSMZ_unitig_0_quiver_consensus_1032989_1034404 or gnl_DSMZ_unitig_0_quiver_consensus_1567961_1566486 or gnl_DSMZ_unitig_0_quiver_consensus_2459018_2457528 or gnl_DSMZ_unitig_0_quiver_consensus_2879809_2881311 or gnl_DSMZ_unitig_0_quiver_consensus_3071938_3070481.
- Succinate + Ubiquinone-8 => Fumarate + Ubiquinol-8 in the cytosol. fumarate reductase complex (i.e. FRD, involved in anaerobic respiration, repressed in aerobic respiration) (EC 1.3.5.1), encoded by gnl_DSMZ_unitig_0_quiver_consensus_2561822_2559876 or gnl_DSMZ_unitig_0_quiver_consensus_2628142_2626586.
- L-Malate <=> H2O + Fumarate in the cytosol. (S)-malate hydro-lyase (fumarate-forming) (EC 4.2.1.2), encoded by gnl_DSMZ_unitig_0_quiver_consensus_3036938_3035538.
- Fumarate + Menaquinol 8 => Succinate + Menaquinone 8 in the cytosol. fumarate reductase (EC 1.3.5.1), encoded by gnl_DSMZ_unitig_0_quiver_consensus_2559873_2559301 and (gnl_DSMZ_unitig_0_quiver_consensus_2561822_2559876 or gnl_DSMZ_unitig_0_quiver_consensus_2628142_2626586).
- Succinate + Ubiquinone-6 => Fumarate + Ubiquinol-6 in the cytosol. Succinic dehydrogenase (EC 1.3.5.1), encoded by gnl_DSMZ_unitig_0_quiver_consensus_2561822_2559876 or gnl_DSMZ_unitig_0_quiver_consensus_2628142_2626586.
- Fumarate + 2-Demethylmenaquinol 8 => Succinate + 2-Demethylmenaquinone 8 in the cytosol. fumarate reductase (EC 1.3.5.1), encoded by gnl_DSMZ_unitig_0_quiver_consensus_2559873_2559301 and (gnl_DSMZ_unitig_0_quiver_consensus_2561822_2559876 or gnl_DSMZ_unitig_0_quiver_consensus_2628142_2626586).
- Fumarate [cytosol] + mql7 [extracellular space] <=> Succinate [cytosol] + Menaquinone 7 [extracellular space]. succinate dehydrogenase (menaquinol 7:0 proton) (EC 1.3.5.1), encoded by gnl_DSMZ_unitig_0_quiver_consensus_2559873_2559301 and (gnl_DSMZ_unitig_0_quiver_consensus_2561822_2559876 or gnl_DSMZ_unitig_0_quiver_consensus_2628142_2626586).
- Fumarate [cytosol] + methymenaquinol 7 [extracellular space] => Succinate [cytosol] + methylmenaquinone 7 [extracellular space]. succinate dehydrogenase (methylmenaquinol 7: 0proton) (EC 1.3.5.1), encoded by gnl_DSMZ_unitig_0_quiver_consensus_2559873_2559301 and (gnl_DSMZ_unitig_0_quiver_consensus_2561822_2559876 or gnl_DSMZ_unitig_0_quiver_consensus_2628142_2626586).
- H+ + 2-Oxoglutarate + Isochorismate => CO2 + Pyruvate + SHCHC in the cytosol. menaquinone biosynthesis protein-related (EC 4.1.1.71), encoded by gnl_DSMZ_unitig_0_quiver_consensus_805729_802313.
- NADP + Isocitrate <=> H+ + NADPH + Oxalosuccinate in the cytosol. Isocitrate:NADP+ oxidoreductase (decarboxylating) (EC 1.1.1.42), encoded by gnl_DSMZ_unitig_0_quiver_consensus_2386316_2388526.
- H+ + Oxalosuccinate => CO2 + 2-Oxoglutarate in the cytosol. oxalosuccinate carboxy-lyase (2-oxoglutarate-forming) (EC 1.1.1.42), encoded by gnl_DSMZ_unitig_0_quiver_consensus_2386316_2388526.
- NADP + D-threo-Isocitric acid <=> H+ + NADPH + Oxalosuccinate in the cytosol. Isocitrate:NADP+ oxidoreductase (EC 1.1.1.42), encoded by gnl_DSMZ_unitig_0_quiver_consensus_2386316_2388526.
- NADP + D-erythro-Isocitric acid <=> H+ + NADPH + Oxalosuccinate in the cytosol. Isocitrate:NADP+ oxidoreductase (EC 1.1.1.42), encoded by gnl_DSMZ_unitig_0_quiver_consensus_2386316_2388526.
- Isocitrate <=> H2O + cis-Aconitate in the cytosol. isocitrate hydro-lyase (cis-aconitate-forming) (EC 4.2.1.3, 4.2.1.4), encoded by gnl_DSMZ_unitig_0_quiver_consensus_1393184_1395997.
- Citrate <=> H2O + cis-Aconitate in the cytosol. citrate hydro-lyase (cis-aconitate-forming) (EC 4.2.1.3, 4.2.1.4), encoded by gnl_DSMZ_unitig_0_quiver_consensus_1393184_1395997.
- D-threo-Isocitric acid <=> H2O + cis-Aconitate in the cytosol. isocitrate hydro-lyase (cis-aconitate-forming) (EC 4.2.1.3, 4.2.1.4), encoded by gnl_DSMZ_unitig_0_quiver_consensus_1393184_1395997.
- D-erythro-Isocitric acid <=> H2O + cis-Aconitate in the cytosol. isocitrate hydro-lyase (cis-aconitate-forming) (EC 4.2.1.3, 4.2.1.4), encoded by gnl_DSMZ_unitig_0_quiver_consensus_1393184_1395997.
- Citrate <=> D-threo-Isocitric acid in the cytosol. citrate hydroxymutase (EC 4.2.1.3, 4.2.1.4), encoded by gnl_DSMZ_unitig_0_quiver_consensus_1393184_1395997.
- NADP + D-threo-Isocitric acid => CO2 + 2-Oxoglutarate + NADPH in the cytosol. Isocitrate:NADP+ oxidoreductase (decarboxylating) (EC 1.1.1.42), encoded by gnl_DSMZ_unitig_0_quiver_consensus_2386316_2388526.
- Citrate <=> D-erythro-Isocitric acid in the cytosol. citrate hydroxymutase (EC 4.2.1.3, 4.2.1.4), encoded by gnl_DSMZ_unitig_0_quiver_consensus_1393184_1395997.
- NADP + D-erythro-Isocitric acid => CO2 + 2-Oxoglutarate + NADPH in the cytosol. Isocitrate:NADP+ oxidoreductase (decarboxylating) (EC 1.1.1.42), encoded by gnl_DSMZ_unitig_0_quiver_consensus_2386316_2388526.
- CO2 + Succinatesemialdehyde-thiamindiphosphateanion => H+ + TPP + 2-Oxoglutarate in the cytosol. alpha-ketoglutarate decarboxylase (EC 4.1.1.71), encoded by gnl_DSMZ_unitig_0_quiver_consensus_805729_802313.

Genes: gnl_DSMZ_unitig_0_quiver_consensus_2386316_2388526, gnl_DSMZ_unitig_0_quiver_consensus_805729_802313, gnl_DSMZ_unitig_0_quiver_consensus_2414239_2415225, gnl_DSMZ_unitig_0_quiver_consensus_672542_673810, gnl_DSMZ_unitig_0_quiver_consensus_1021411_1022826, gnl_DSMZ_unitig_0_quiver_consensus_1032989_1034404, gnl_DSMZ_unitig_0_quiver_consensus_1567961_1566486, gnl_DSMZ_unitig_0_quiver_consensus_2459018_2457528, gnl_DSMZ_unitig_0_quiver_consensus_2879809_2881311, gnl_DSMZ_unitig_0_quiver_consensus_3071938_3070481, gnl_DSMZ_unitig_0_quiver_consensus_3036938_3035538, gnl_DSMZ_unitig_0_quiver_consensus_1393184_1395997, gnl_DSMZ_unitig_0_quiver_consensus_2559873_2559301, gnl_DSMZ_unitig_0_quiver_consensus_2561822_2559876, gnl_DSMZ_unitig_0_quiver_consensus_2628142_2626586